Listeria_monocytogenes_4b_F2365 (opencobra/cobratoolbox): Cell wall biosynthesis
Organism: Listeria monocytogenes ATCC 19115
63 reactions and 31 genes.

- N-Acetyl-beta-D-mannosaminyl-1,4-N-acetyl-D- glucosaminyldiphosphoundecaprenol + 45 CDPglycerol ⇌ 45 proton + Prenol-45n teichoic acid + 45 CMP in the cytosol. CDP-glycerol polyglycerophosphate glycerophosphotransferase, encoded by 265669.14.peg.1102 and 265669.14.peg.1101.
- 45 ATP + 45 D-alanine + Prenol-45n teichoic acid → 45 Water + 45 AMP + 45 Diphosphate + Prenol-45n teichoic acid-alanine substituted in the cytosol. D-alanine-polyphosphoribitol ligase, encoded by 265669.14.peg.986 and 265669.14.peg.988 and 265669.14.peg.989 and 265669.14.peg.987.
- Prenol-45n teichoic acid-alanine substituted + Peptidoglycan polymer (n-1 subunits) ⇌ Undecaprenyl phosphate + glycerol teichoic acid (n=45), linked, D-ala substituted in the cytosol. Teichoic acid D-alanine substituted export, encoded by 265669.14.peg.1090 and 265669.14.peg.1089.
- UDP-N-acetyl-alpha-D-glucosamine(2-) + Undecaprenyl phosphate → UMP + Undecaprenyl diphospho N-acetyl-glucosamine in the cytosol. UDP-N-acetylglucosamine:undecaprenylphosphate N-acetylglucosamine -1-phosphate transferase, encoded by 265669.14.peg.2481 or 265669.14.peg.974.
- Water + 30 UDPglucose + 30 UDP-N-acetyl-D-galactosamine(2-) ⇌ 30 UMP + 30 UDP + minor teichoic acid (acetylgalactosamine glucose phosphate, n=30) in the cytosol. Minor teichoic acid synthesis (n=30), encoded by 265669.14.peg.1100.
- Undecaprenyl phosphate + UDP-N-acetylmuramoyl-L-alanyl-gamma-D-glutamyl-L-lysyl-D-alanyl-D-alanine → UMP + Undecaprenyl-diphospho-N-acetylmuramoyl-L-alanyl-gamma-D-glutamyl-L-lysyl-D-alanyl-D-alanine in the cytosol. phospho-N-acetylmuramoyl-pentapeptide-transferase (gamma-glutamate) (EC 2.7.8.13), encoded by 265669.14.peg.2052.
- UDP-N-acetyl-alpha-D-glucosamine(2-) + Undecaprenyl-diphospho-N-acetylmuramoyl-L-alanyl-gamma-D-glutamyl-L-lysyl-D-alanyl-D-alanine → proton + UDP + Undecaprenyl-diphospho-N-acetylmuramoyl-(N-acetylglucosamine)-L-alanyl-gamma-D-glutamyl-L-lysyl-D-alanyl-D-alanine in the cytosol. UDP-N-acetylglucosamine-N-acetylmuramyl-(pentapeptide)pyrophosphoryl-undecaprenol N-acetylglucosamine transferase (EC 2.4.1.227), encoded by 265669.14.peg.2050.
- ATP + Ammonium + Undecaprenyl-diphospho-N-acetylmuramoyl-(N-acetylglucosamine)-L-alanyl-gamma-D-glutamyl-L-lysyl-D-alanyl-D-alanine → proton + hydrogenphosphate + ADP + Undecaprenyl-diphospho-N-acetylmuramoyl-(N-acetylglucosamine)-L-alanyl-D-isoglutaminyl-L-lysyl-D-alanyl-D-alanine in the cytosol. glutamine synthetase (uaaGgla) (EC 6.3.1.2, 6.3.5.-), encoded by 265669.14.peg.1309.
- Undecaprenyl phosphate + UDP-N-acetylmuramoyl-L-alanyl-D-glutamyl-meso-2,6-diaminopimeloyl-D-alanyl-D-alanine → UMP + Undecaprenyl-diphospho-N-acetylmuramoyl-L-alanyl-D-glutamyl-meso-2,6-diaminopimeloyl-D-alanyl-D-alanine in the cytosol. phospho-N-acetylmuramoyl-pentapeptide-transferase (meso-2,6-diaminopimelate) (EC 2.7.8.13), encoded by 265669.14.peg.2052.
- UDP-N-acetyl-alpha-D-glucosamine(2-) + Undecaprenyl-diphospho-N-acetylmuramoyl-L-alanyl-D-glutamyl-meso-2,6-diaminopimeloyl-D-alanyl-D-alanine → proton + UDP + Undecaprenyl-diphospho-N-acetylmuramoyl-(N-acetylglucosamine)-L-ala-D-glu-meso-2,6-diaminopimeloyl-D-ala-D-ala in the cytosol. UDP-N-acetylglucosamine-N-acetylmuramyl-(pentapeptide)pyrophosphoryl-undecaprenol N-acetylglucosamine transferase (EC 2.4.1.227), encoded by 265669.14.peg.2050.
- ATP + Ammonium + Undecaprenyl-diphospho-N-acetylmuramoyl-(N-acetylglucosamine)-L-ala-D-glu-meso-2,6-diaminopimeloyl-D-ala-D-ala → proton + hydrogenphosphate + ADP + Undecaprenyl-diphospho-N-acetylmuramoyl-(N-acetylglucosamine)-L-alanyl-D-glutaminyl-meso-2,6-diaminopimeloyl-D-alanyl-D-alanine in the cytosol. glutamine synthetase (uaagmda) (EC 6.3.1.2), encoded by 265669.14.peg.1309.
- proton + Undecaprenyl-diphospho-N-acetylmuramoyl-(N-acetylglucosamine)-L-ala-D-glu-meso-2,6-diaminopimeloyl-D-ala-D-ala + Peptidoglycan polymer (n-1 subunits) → carbon dioxide + Undecaprenyl diphosphate + Peptidoglycan polymer (n subunits) in the cytosol. Peptidoglycan subunit synthesis, encoded by 265669.14.peg.1906 or 265669.14.peg.2251.
- Water + Undecaprenyl diphosphate → proton + hydrogenphosphate + Undecaprenyl phosphate in the cytosol. undecaprenyl-diphosphatase, no gene assigned.
- Peptidoglycan polymer (n-1 subunits) + Prenol-45n teichoic acid-glucose substituted ⇌ Undecaprenyl phosphate + glycerol teichoic acid (n=45), linked, glucose substituted in the cytosol. Teichoic acid glucose substituted export, encoded by 265669.14.peg.1090 and 265669.14.peg.1089.
- Prenol-45n teichoic acid + Peptidoglycan polymer (n-1 subunits) ⇌ Undecaprenyl phosphate + glycerol teichoic acid (n=45), linked, unsubstituted in the cytosol. Teichoic acid unsubstituted export, encoded by 265669.14.peg.1090 and 265669.14.peg.1089.
- 45 UDPglucose + Prenol-45n teichoic acid ⇌ 45 proton + 45 UDP + Prenol-45n teichoic acid-glucose substituted in the cytosol. Polyglycerol-phosphate alpha-glucosyltransferase, no gene assigned.
- Ethanolamine → acetaldehyde + Ammonium in the cytosol. Ethanolamine ammonia-lyase (EC 4.3.1.7), encoded by 265669.14.peg.1180 or 265669.14.peg.1179.
- Acetyl-CoA + D-Glucosamine 1-phosphate → proton + Coenzyme A + N-Acetyl-D-glucosamine 1-phosphate in the cytosol. glucosamine-1-phosphate N-acetyltransferase (EC 2.3.1.157, 2.3.1.4), encoded by 265669.14.peg.210.
- ATP + Ammonium + Undecaprenyl-diphospho-N-acetylmuramoyl-(N-acetylglucosamine)-L-alanyl-D-glutamyl-L-lysyl-D-alanyl-D-alanine → proton + hydrogenphosphate + ADP + Undecaprenyl-diphospho-N-acetylmuramoyl-(N-acetylglucosamine)-L-alanyl-D-glutaminyl-L-lysyl-D-alanyl-D-alanine in the cytosol. glutamine synthetase (uaaAgld) (EC 6.3.1.2), encoded by 265669.14.peg.1309.
- fa6coa,Iso-C16:0 CoA Isohexadecanoyl-CoA + Glycerol 3-phosphate ⇌ Coenzyme A + 1-hexadecanoyl-sn-glycerol 3-phosphate in the cytosol. Hexadecanoyl(palmitoyl)-glycerol-3-phosphate O-acyltransferase, encoded by 265669.14.peg.1294 and (265669.14.peg.1824 or 265669.14.peg.1823).
- UDPglucose + 1,2-Diisoheptadecanoyl-sn-glycerol ⇌ proton + UDP + Monoglucosyl-1,2 diisoheptadecanoylglycerol in the cytosol. isoheptadecanoyl-UDP-glucosyltransferase (monoglucosyl), no gene assigned.
- UDPglucose + Monoglucosyl-1,2 diisoheptadecanoylglycerol ⇌ proton + UDP + Diglucosyl-1,2 diisoheptadecanoylglycerol in the cytosol. isoheptadecanoyl-UDP-glucosyltransferase (diglucosyl), no gene assigned.
- 24 CDPglycerol + Diglucosyl-1,2 diisoheptadecanoylglycerol ⇌ 24 proton + 24 CMP + Isoheptadecanoyllipoteichoic acid (n=24), linked, unsubstituted in the cytosol. isoheptadecanoyl-lipoteichoic acid synthesis (n=24), linked, unsubstituted, encoded by 265669.14.peg.1101.
- 24 UDPglucose + Isoheptadecanoyllipoteichoic acid (n=24), linked, unsubstituted ⇌ 24 proton + 24 UDP + Isoheptadecanoyllipoteichoic acid (n=24), linked, glucose substituted in the cytosol. Isoheptadecanoyl-lipoteichoic acid synthesis n=24 linked glucose substituted, no gene assigned.
- 24 ATP + 24 D-alanine + Isoheptadecanoyllipoteichoic acid (n=24), linked, unsubstituted → 24 Water + 24 AMP + 24 Diphosphate + Isoheptadecanoyllipoteichoic acid (n=24), linked, D-alanine substituted in the cytosol. Isoheptadecanoyl-lipoteichoic acid synthesis n=24 unlinked D-alanine substituted, encoded by 265669.14.peg.986.
- 24 UDP-N-acetyl-alpha-D-glucosamine(2-) + Isoheptadecanoyllipoteichoic acid (n=24), linked, unsubstituted ⇌ 24 proton + 24 UDP + Isoheptadecanoyllipoteichoic acid (n=24), linked, N-acetyl-D-glucosamine in the cytosol. isoheptadecanoyl-lipoteichoic acid synthesis (n=24), linked, N-acetylglucosamine substituted, encoded by 265669.14.peg.2481 or 265669.14.peg.974.
- D-Glucosamine 1-phosphate ⇌ D-Glucosamine 6-phosphate in the cytosol. phosphoglucosamine mutase (EC 5.4.2.10), encoded by 265669.14.peg.1886 or 265669.14.peg.2135.
- Stearoyl-CoA (n-C18:0CoA) + Glycerol 3-phosphate → Coenzyme A + 1-octadecanoyl-sn-glycerol 3-phosphate in the cytosol. Stearoyl-glycerol-3-phosphate O-acyltransferase, encoded by 265669.14.peg.1294 and (265669.14.peg.1824 or 265669.14.peg.1823).
- 1,2-Diacyl-sn-glycerol (dioctadecanoyl, n-C18:0) + UDPglucose → proton + UDP + Monoglucosyl-1,2 distearoylglycerol in the cytosol. Stearoyl-UDP-glucosyltransferase monoglucosyl, no gene assigned.
- UDPglucose + Monoglucosyl-1,2 distearoylglycerol → proton + UDP + Diglucosyl-1,2 distearoylglycerol in the cytosol. Stearoyl-UDP-glucosyltransferase diglucosyl, no gene assigned.
- 24 CDPglycerol + Diglucosyl-1,2 distearoylglycerol ⇌ 24 proton + 24 CMP + Stearoyllipoteichoic acid (n=24), linked, unsubstituted in the cytosol. stearoyl-lipoteichoic acid synthesis (n=24), linked, unsubstituted, encoded by 265669.14.peg.1101.
- 24 UDPglucose + Stearoyllipoteichoic acid (n=24), linked, unsubstituted ⇌ 24 proton + 24 UDP + Stearoyllipoteichoic acid (n=24), linked, glucose substituted in the cytosol. Stearoyl-lipoteichoic acsd synthesis n=24 linked glucose substituted, no gene assigned.
- 24 ATP + 24 D-alanine + Stearoyllipoteichoic acid (n=24), linked, unsubstituted → 24 Water + 24 AMP + 24 Diphosphate + Stearoyllipoteichoic acid (n=24), linked, D-alanine substituted in the cytosol. Stearoyl-lipoteichoic acid synthesis n=24 unlinked D-alanine substituted, encoded by 265669.14.peg.986.
- 24 UDP-N-acetyl-alpha-D-glucosamine(2-) + Stearoyllipoteichoic acid (n=24), linked, unsubstituted ⇌ 24 proton + 24 UDP + Stearoyllipoteichoic acid (n=24), linked, N-acetyl-D-glucosamine in the cytosol. stearoyl-lipoteichoic acid synthesis (n=24), linked, N-acetylglucosamine substituted, encoded by 265669.14.peg.2481 or 265669.14.peg.974.
- Tetradecanoyl-CoA (n-C14:0CoA) + Glycerol 3-phosphate ⇌ Coenzyme A + 1-tetradecanoyl-sn-glycerol 3-phosphate in the cytosol. Tetradecanoyl-CoA(myristoyl)-glycerol-3-phosphate O-acyltransferase, encoded by 265669.14.peg.1294 and (265669.14.peg.1824 or 265669.14.peg.1823).
- 24 CDPglycerol + Diglucosyl-1,2 dimyristoylglycerol ⇌ 24 proton + 24 CMP + Myristoyllipoteichoic acid (n=24), linked, unsubstituted in the cytosol. myristoyl-lipoteichoic acid synthesis (n=24), linked, unsubstituted, encoded by 265669.14.peg.1101.
- 24 ATP + 24 D-alanine + Myristoyllipoteichoic acid (n=24), linked, unsubstituted → 24 Water + 24 AMP + 24 Diphosphate + Myristoyllipoteichoic acid (n=24), linked, D-alanine substituted in the cytosol. Myristoyl-lipoteichoic acid synthesis n=24 unlinked D-alanine substituted, encoded by 265669.14.peg.986.
- 24 UDP-N-acetyl-alpha-D-glucosamine(2-) + Myristoyllipoteichoic acid (n=24), linked, unsubstituted ⇌ 24 proton + 24 UDP + Myristoyllipoteichoic acid (n=24), linked, N-acetyl-D-glucosamine in the cytosol. myristoyl-lipoteichoic acid synthesis (n=24), linked, N-acetylglucosamine substituted, encoded by 265669.14.peg.2481 or 265669.14.peg.974.
- 24 CDPglycerol + Diglucosyl-1,2 dipalmitoylglycerol ⇌ 24 proton + 24 CMP + Palmitoyllipoteichoic acid (n=24), linked, unsubstituted in the cytosol. palmitoyl-lipoteichoic acid synthesis (n=24), linked, unsubstituted, encoded by 265669.14.peg.1101.
- 24 ATP + 24 D-alanine + Palmitoyllipoteichoic acid (n=24), linked, unsubstituted → 24 Water + 24 AMP + 24 Diphosphate + Palmitoyllipoteichoic acid (n=24), linked, D-alanine substituted in the cytosol. Palmitoyl-lipoteichoic acid synthesis n=24 unlinked D-alanine substituted, encoded by 265669.14.peg.986.
- 24 UDP-N-acetyl-alpha-D-glucosamine(2-) + Palmitoyllipoteichoic acid (n=24), linked, unsubstituted ⇌ 24 proton + 24 UDP + Palmitoyllipoteichoic acid (n=24), linked, N-acetyl-D-glucosamine in the cytosol. palmitoyl-lipoteichoic acid synthesis (n=24), linked, N-acetylglucosamine substituted, encoded by 265669.14.peg.2481 or 265669.14.peg.974.
- 24 CDPglycerol + Diglucosyl-1,2 dianteisopentadecanoylglycerol ⇌ 24 proton + 24 CMP + Anteisopentadecanoyllipoteichoic acid (n=24), linked, unsubstituted in the cytosol. anteisopentadecanoyl-lipoteichoic acid synthesis (n=24), linked, unsubstituted, encoded by 265669.14.peg.1101.
- 24 ATP + 24 D-alanine + Anteisopentadecanoyllipoteichoic acid (n=24), linked, unsubstituted → 24 Water + 24 AMP + 24 Diphosphate + Anteisopentadecanoyllipoteichoic acid (n=24), linked, D-alanine substituted in the cytosol. Anteisopentadecanoyl-lipoteichoic acid synthesis n=24 unlinked D-alanine substituted, encoded by 265669.14.peg.986.
- 24 UDP-N-acetyl-alpha-D-glucosamine(2-) + Anteisopentadecanoyllipoteichoic acid (n=24), linked, unsubstituted ⇌ 24 proton + 24 UDP + Anteisopentadecanoyllipoteichoic acid (n=24), linked, N-acetyl-D-glucosamine in the cytosol. anteisopentadecanoyl-lipoteichoic acid synthesis (n=24), linked, N-acetylglucosamine substituted, encoded by 265669.14.peg.2481 or 265669.14.peg.974.
- Diglucosyl-1,2 dianteisoheptadecanoylglycerol + 24 CDPglycerol ⇌ 24 proton + 24 CMP + Anteisoheptadecanoyllipoteichoic acid (n=24), linked, unsubstituted in the cytosol. anteisoheptadecanoyl-lipoteichoic acid synthesis (n=24), linked, unsubstituted, encoded by 265669.14.peg.1101.
- 24 UDPglucose + Anteisoheptadecanoyllipoteichoic acid (n=24), linked, unsubstituted ⇌ 24 proton + 24 UDP + Anteisoheptadecanoyllipoteichoic acid (n=24), linked, glucose substituted in the cytosol. Anteisoheptadecanoyl-lipoteichoic acid synthesis n=24 linked glucose substituted, no gene assigned.
- 24 ATP + 24 D-alanine + Anteisoheptadecanoyllipoteichoic acid (n=24), linked, unsubstituted → 24 Water + 24 AMP + 24 Diphosphate + Anteisoheptadecanoyllipoteichoic acid (n=24), linked, D-alanine substituted in the cytosol. Anteisoheptadecanoyl-lipoteichoic acid synthesis n=24 unlinked D-alanine substituted, encoded by 265669.14.peg.986.
- 24 UDP-N-acetyl-alpha-D-glucosamine(2-) + Anteisoheptadecanoyllipoteichoic acid (n=24), linked, unsubstituted ⇌ 24 proton + 24 UDP + Anteisoheptadecanoyllipoteichoic acid (n=24), linked, N-acetyl-D-glucosamine in the cytosol. anteisoheptadecanoyl-lipoteichoic acid synthesis (n=24), linked, N-acetylglucosamine substituted, encoded by 265669.14.peg.2481 or 265669.14.peg.974.
- 24 CDPglycerol + Diglucosyl-1,2 diisotetradecanoylglycerol ⇌ 24 proton + 24 CMP + Isotetradecanoyllipoteichoic acid (n=24), linked, unsubstituted in the cytosol. isotetradecanoyl-lipoteichoic acid synthesis (n=24), linked, unsubstituted, encoded by 265669.14.peg.1101.
- 24 ATP + 24 D-alanine + Isotetradecanoyllipoteichoic acid (n=24), linked, unsubstituted → 24 Water + 24 AMP + 24 Diphosphate + Isotetradecanoyllipoteichoic acid (n=24), linked, D-alanine substituted in the cytosol. Isotetradecanoyl-lipoteichoic acid synthesis n=24 unlinked D-alanine substituted, encoded by 265669.14.peg.986.
- 24 UDP-N-acetyl-alpha-D-glucosamine(2-) + Isotetradecanoyllipoteichoic acid (n=24), linked, unsubstituted ⇌ 24 proton + 24 UDP + Isotetradecanoyllipoteichoic acid (n=24), linked, N-acetyl-D-glucosamine in the cytosol. isotetradecanoyl-lipoteichoic acid synthesis (n=24), linked, N-acetylglucosamine substituted, encoded by 265669.14.peg.2481 or 265669.14.peg.974.
- 24 CDPglycerol + Diglucosyl-1,2 diisopentadecanoylglycerol ⇌ 24 proton + 24 CMP + Isopentadecanoyllipoteichoic acid (n=24), linked, unsubstituted in the cytosol. isopentadecanoyl-lipoteichoic acid synthesis (n=24), linked, unsubstituted, encoded by 265669.14.peg.1101.
- 24 ATP + 24 D-alanine + Isopentadecanoyllipoteichoic acid (n=24), linked, unsubstituted → 24 Water + 24 AMP + 24 Diphosphate + Isopentadecanoyllipoteichoic acid (n=24), linked, D-alanine substituted in the cytosol. Isopentadecanoyl-lipoteichoic acid synthesis n=24 unlinked D-alanine substituted, encoded by 265669.14.peg.986.
- 24 UDP-N-acetyl-alpha-D-glucosamine(2-) + Isopentadecanoyllipoteichoic acid (n=24), linked, unsubstituted ⇌ 24 proton + 24 UDP + Isopentadecanoyllipoteichoic acid (n=24), linked, N-acetyl-D-glucosamine in the cytosol. isopentadecanoyl-lipoteichoic acid synthesis (n=24), linked, N-acetylglucosamine substituted, encoded by 265669.14.peg.2481 or 265669.14.peg.974.
- 24 CDPglycerol + Diglucosyl-1,2 diisohexadecanoylglycerol ⇌ 24 proton + 24 CMP + Isohexadecanoyllipoteichoic acid (n=24), linked, unsubstituted in the cytosol. isohexadecanoyl-lipoteichoic acid synthesis (n=24), linked, unsubstituted, encoded by 265669.14.peg.1101.
- 24 ATP + 24 D-alanine + Isohexadecanoyllipoteichoic acid (n=24), linked, unsubstituted → 24 Water + 24 AMP + 24 Diphosphate + Isohexadecanoyllipoteichoic acid (n=24), linked, D-alanine substituted in the cytosol. Isohexadecanoyl-lipoteichoic acid synthesis n=24 unlinked D-alanine substituted, encoded by 265669.14.peg.986.
- 24 UDP-N-acetyl-alpha-D-glucosamine(2-) + Isohexadecanoyllipoteichoic acid (n=24), linked, unsubstituted ⇌ 24 proton + 24 UDP + Isohexadecanoyllipoteichoic acid (n=24), linked, N-acetyl-D-glucosamine in the cytosol. isohexadecanoyl-lipoteichoic acid synthesis (n=24), linked, N-acetylglucosamine substituted, encoded by 265669.14.peg.2481 or 265669.14.peg.974.
- proton + Nicotinamide adenine dinucleotide phosphate - reduced + UDP-N-acetyl-3-O-(1-carboxyvinyl)-D-glucosamine → Nicotinamide adenine dinucleotide phosphate + UDP-N-acetylmuramate in the cytosol. UDP-N-acetylenolpyruvoylglucosamine reductase (EC 1.3.1.98), encoded by 265669.14.peg.1430 or 265669.14.peg.735.
- ATP + L-alanine + UDP-N-acetylmuramate → proton + hydrogenphosphate + ADP + UDP-N-acetylmuramoyl-L-alanine in the cytosol. UDP-N-acetylmuramoyl-L-alanine synthetase (EC 6.3.2.8), encoded by 265669.14.peg.1615.
- ATP + D-Glutamate + UDP-N-acetylmuramoyl-L-alanine → proton + hydrogenphosphate + ADP + UDP-N-acetylmuramoyl-L-alanyl-D-glutamate in the cytosol. UDP-N-acetylmuramoyl-L-alanyl-D-glutamate synthetase (EC 6.3.2.9), encoded by 265669.14.peg.2051.
- ATP + meso-2,6-Diaminoheptanedioate + UDP-N-acetylmuramoyl-L-alanyl-D-glutamate → proton + hydrogenphosphate + ADP + UDP-N-acetylmuramoyl-L-alanyl-D-gamma-glutamyl-meso-2,6-diaminopimelate in the cytosol. UDP-N-acetylmuramoyl-L-alanyl-D-glutamyl-meso-2,6-diaminopimelate synthetase (EC 6.3.2.13), encoded by 265669.14.peg.2053.
- ATP + D-Alanyl-D-alanine + UDP-N-acetylmuramoyl-L-alanyl-D-gamma-glutamyl-meso-2,6-diaminopimelate → proton + hydrogenphosphate + ADP + UDP-N-acetylmuramoyl-L-alanyl-D-glutamyl-meso-2,6-diaminopimeloyl-D-alanyl-D-alanine in the cytosol. UDP-N-acetylmuramoyl-L-alanyl-D-glutamyl-meso-2,6-diaminopimeloyl-D-alanyl-D-alanine synthetase (EC 6.3.2.10), encoded by 265669.14.peg.869.
- S-Adenosyl-L-methionine + 2-Octaprenyl-6-methoxy-1,4-benzoquinone → proton + S-Adenosyl-L-homocysteine + 2-Octaprenyl-3-methyl-6-methoxy-1,4-benzoquinone in the cytosol. URFGTT (EC 2.1.1.163, 2.1.1.201), encoded by 265669.14.peg.1318.